A KEGG organism pathway
Organism: Salmonella enterica subsp. enterica serovar Typhimurium D23580 (Prokaryotes > Bacteria > Enterobacteria > Salmonella)
The steps and any description are KEGG's general ones. This genome's genes are matched to them by orthology.
Only part of this genome's gene assignments is listed here.

Genes
* STMMW_25971: RNase III [K03685; EC 3.1.26.3]
* STMMW_42981: oligoribonuclease [K13288; EC 3.1.-.-]

The pathway described above: Ribosome biogenesis in eukaryotes - Salmonella enterica subsp. enterica serovar Typhimurium D23580
KEGG pathway sev03008
Class: Genetic Information Processing > Translation
